AGORA 1.03 Alcaligenes faecalis subsp. faecalis NBRC 13111: Butanoate metabolism
Organism: Alcaligenes faecalis subsp. faecalis NBRC 13111
13 reactions and 13 genes.

1. (R)-3-Hydroxybutanoate:NAD+ oxidoreductase (BDH), EC 1.1.1.30
   (R)-3-hydroxybutyrate + NAD+ ⇌ acetoacetate + H+ + NADH  (cytosol)
   Genes: g.239717.CDS.3419

2. glutaryl-CoA dehydrogenase (GLUTCOADH2)
   FAD + glutaryl-CoA(5-) + H+ → crotonoyl-CoA(4-) + CO2 + FADH2  (cytosol)
   Genes: g.239717.CDS.1017

3. acyl-CoA dehydrogenase (butanoyl-CoA) (ACOAD1i)
   crotonoyl-CoA(4-) + H+ + NADH → Butanoyl-CoA + NAD+  (cytosol)
   Genes: g.239717.CDS.3676 or g.239717.CDS.3487 or g.239717.CDS.3518 or g.239717.CDS.2761

4. acyl-CoA dehydrogenase (butanoyl-CoA) (ACOAD1fi)
   Butanoyl-CoA + FAD → crotonoyl-CoA(4-) + FADH2  (cytosol)
   Genes: g.239717.CDS.1961

5. Conversion of crotonoyl-CoA to butyryl-CoA by Bcd-Etf complex (BTCOADH)
   crotonoyl-CoA(4-) + Oxidized ferredoxin + 2 H+ + 2 NADH ⇌ Butanoyl-CoA + Reduced ferredoxin + 2 NAD+  (cytosol)

6. Butyryl-CoA:acetate CoA-transferase (BTCOAACCOAT)
   acetate + Butanoyl-CoA → Acetyl-CoA + butyrate  (cytosol)

7. Ferredoxin:NAD oxidoreductase, generating a proton motive force (FDNADOX_H)
   Reduced ferredoxin [cytosol] + NAD+ [cytosol] ⇌ Oxidized ferredoxin [cytosol] + H+ [extracellular space] + NADH [cytosol]

8. Hydroxymethylglutaryl-CoA lyase (HMGL), EC 4.1.3.4
   Hydroxymethylglutaryl-CoA → acetoacetate + Acetyl-CoA  (cytosol)
   Genes: g.239717.CDS.1396 or g.239717.CDS.1766

9. malate decarboxylating oxidoreductase (decarboxylating) (MALDDH), EC 1.1.1.83
   D-Malate + NAD+ → CO2 + NADH + pyruvate  (cytosol)
   Genes: g.239717.CDS.880 and g.239717.CDS.880

10. acetoacetyl-CoA reductase reversible (PHPB2i)
   Acetoacetyl-CoA + H+ + NADPH → (S)-3-hydroxybutanoyl-CoA(4-) + NADP+  (cytosol)
   Genes: g.239717.CDS.3292 or g.239717.CDS.3292

11. (S)-3-Hydroxybutanoyl-coa[c] 3-epimerase (3HBCOAE)
   (S)-3-hydroxybutanoyl-CoA(4-) ⇌ (R)-3-hydroxybutanoyl-CoA(4-)  (cytosol)
   Genes: g.239717.CDS.3150 or g.239717.CDS.3150

12. succinate-semialdehyde dehydrogenase (NAD), reversible (SSALxr)
   H2O + NAD+ + Succinic semialdehyde ⇌ 2 H+ + NADH + Succinate  (cytosol)
   Genes: g.239717.CDS.1292

13. succinate-semialdehyde dehydrogenase (NADP), reversible (SSALyr)
   H2O + NADP+ + Succinic semialdehyde ⇌ 2 H+ + NADPH + Succinate  (cytosol)
   Genes: g.239717.CDS.1292

Genes: g.239717.CDS.3150, g.239717.CDS.1961, g.239717.CDS.3676, g.239717.CDS.3487, g.239717.CDS.3518, g.239717.CDS.2761, g.239717.CDS.3419, g.239717.CDS.1017, g.239717.CDS.1396, g.239717.CDS.1766, g.239717.CDS.880, g.239717.CDS.3292, g.239717.CDS.1292